Selenoamino acid metabolism in an organism or community that the file does not name
Subsystem of iEhel (maureencarey/paradigm), a genome-scale metabolic model of an organism or community that the file does not name. It holds 3 reactions and 1 gene.
The model file names no subsystems; reactions are grouped by the subsystem or pathway that their identifiers have in BiGG, VMH, KEGG or MetaCyc, so a group may be only a fragment of its pathway.

reaction | equation | compartment | EC | gene rule | PMID
SELTORc: Selenite:ferredoxin oxidoreductase, cytosol | 6 Reduced ferredoxin + Selenite → 6 Oxidized ferredoxin + 3 H2O + 6 H+ + Selenide | cytoplasm | 1.8.7.1 | - | -
SELNPS: Selenophosphate synthase | ATP + H2O + Selenide → AMP + Phosphate + Selenophosphate | cytoplasm | 2.7.9.3 | KMI_020470 | -
SELNPS_cho: Selenophosphate synthase | ATP + H2O + Selenide → AMP + 2 H+ + Phosphate + Selenophosphate | cytoplasm | 2.7.9.3 | KMI_020470 | -